AGORA2 Escherichia coli EC1735: Lysine metabolism
Organism: Escherichia coli EC1735
21 reactions and 22 genes.

1. Lysine biosynthesis AAA pathway 2/AcetylCoA to Lysine (ACCOALYS2)
   N2-Acetyl-L-aminoadipyl-delta-phosphate + NADPH → N2-Acetyl-L-aminoadipate semialdehyde + NADP+ + phosphate  (cytosol)
   Genes: BE10_RS05410 or WP_000799956.1
   MetaNetX MNXR22677

2. N2-(D-1-carboxylethyl)-L-lysine:NADP+ oxidoreductase (L-lysine-forming) (CELYSOR)
   H2O + Lysopine + NADP+ ⇌ H+ + L-lysine + NADPH + Pyruvate  (cytosol)
   Genes: WP_001301911.1 or BE10_RS22425

3. Lysine 2,3-aminomutase (EC 5.4.3.2) (LYSAM)
   L-lysine ⇌ (3S)-3,6-Diaminohexanoate  (cytosol)
   Genes: BE10_RS01390
   MetaNetX MNXR3345

4. lysine decarboxylase (LYSDC), EC 4.1.1.18
   H+ + L-lysine → 1,5-Diaminopentane + CO2  (cytosol)
   Genes: (WP_000978640.1 or WP_001295380.1) or BE10_RS01460 or BE10_RS23580
   MetaNetX MNXR3346

5. Cadaverine aminotranferase (DAPAT)
   1,5-Diaminopentane + 2-Oxoglutarate → L-glutamate + H2O + H+ + Piperideine  (cytosol)

6. 5-aminopentanoate:2-oxoglutarate aminotransferase (APTNAT), EC 2.6.1.48
   5-Aminopentanoate + 2-Oxoglutarate ⇌ L-glutamate + 5-Oxopentanoate  (cytosol)
   MetaNetX MNXR30727

7. succinyldiaminopimelate transaminase (SDPTA), EC 2.6.1.17
   2-Oxoglutarate + N-Succinyl-LL-2,6-diaminoheptanedioate ⇌ L-glutamate + N-Succinyl-2-L-amino-6-oxoheptanedioate  (cytosol)
   Genes: 1005537.3.4157_8.peg
   MetaNetX MNXR32377

8. glutarate-semialdehyde:NAD+ oxidoreductase (OXPTNDH), EC 1.2.1.20
   H2O + NAD+ + 5-Oxopentanoate ⇌ Glutarate + 2 H+ + NADH  (cytosol)
   MetaNetX MNXR4009

9. glutaryl-CoA synthetase (GLCOAS), EC 6.2.1.6
   ATP + CoA + Glutarate → ADP + glutaryl-CoA(5-) + phosphate  (cytosol)

10. Piperideine dehydrogenase (PPRDNDH), EC 1.5.1
   2 H2O + NAD+ + Piperideine → 5-Aminopentanoate + H+ + NADH  (cytosol)

11. Lysine racemase (LYSR)
   L-lysine ⇌ D-lysine  (cytosol)
   Genes: BE10_RS02955 or BE10_RS10500

12. D-2,6-Diaminohexanoic acid 5,6-aminomutase (DAHAM)
   D-lysine ⇌ 2,5-Diaminohexanoate  (cytosol)
   Genes: WP_000045277.1

13. 4-hydroxy-tetrahydrodipicolinate synthase (4HTHDS)
   L-Aspartate 4-semialdehyde + Pyruvate ⇌ 4-hydroxy-tetrahydrodipicolinate + H2O + H+  (cytosol)
   Genes: 1005537.3.3258.peg

14. 4-hydroxy-tetrahydrodipicolinate reductase (4HTHDR)
   4-hydroxy-tetrahydrodipicolinate + H+ + NADH ⇌ H2O + NAD+ + 2,3,4,5-Tetrahydrodipicolinate  (cytosol)
   Genes: 1005537.3.114.peg

15. tetrahydrodipicolinate succinylase (THDPS), EC 2.3.1.117
   H2O + Succinyl-CoA + 2,3,4,5-Tetrahydrodipicolinate → CoA + N-Succinyl-2-L-amino-6-oxoheptanedioate  (cytosol)
   Genes: 1005537.3.254.peg
   MetaNetX MNXR5036

16. N-acetyl-L,L-diaminopimelate deacetylase (DAPDA), EC 3.5.1.47
   H2O + N6-Acetyl-LL-2,6-diaminoheptanedioate ⇌ LL-2,6-Diaminoheptanedioate + Acetate  (cytosol)
   Genes: 1005537.3.4734_17.peg
   MetaNetX MNXR6536

17. diaminopimelate epimerase (DAPE), EC 5.1.1.7
   LL-2,6-Diaminoheptanedioate ⇌ meso-2,6-Diaminoheptanedioate  (cytosol)
   Genes: BE10_RS03130 or WP_001160654.1
   MetaNetX MNXR1432

18. diaminopimelate decarboxylase (DAPDC), EC 4.1.1.20
   meso-2,6-Diaminoheptanedioate + H+ → CO2 + L-lysine  (cytosol)
   Genes: 1005537.3.2912_21.peg
   MetaNetX MNXR1430

19. HMR 6975 (HMR_6975), EC 2.1.1.43
   S-Adenosyl-L-methionine + Peptidyl-L-lysine → Protein N6-Methyl-L-Lysine + S-Adenosyl-L-homocysteine  (cytosol)
   Genes: BE10_RS11035
   Rhea 51739; KEGG R03875

20. S-Adenosyl-L-Methionine:Cytochrome-C-L-Lysine N6-Methyltransferase (HMR_6976), EC 2.1.1.43
   Protein N6-Methyl-L-Lysine + S-Adenosyl-L-methionine → Protein N6,N6-dimethyl-L-lysine + S-Adenosyl-L-homocysteine  (cytosol)
   Genes: BE10_RS11035
   Rhea 54199; KEGG R04866

21. succinyl-diaminopimelate desuccinylase (SDPDS), EC 3.5.1.18
   H2O + N-Succinyl-LL-2,6-diaminoheptanedioate → LL-2,6-Diaminoheptanedioate + Succinate  (cytosol)
   Genes: 1005537.3.3251.peg
   MetaNetX MNXR4792